One subsystem of SGB_006 (petemeng/metagenomics-best-practices), a genome-scale metabolic model of an organism or community that the file does not name: 5 reactions and 1 gene.

1. D-glucose-6-phosphate aldose-ketose-isomerase, EC 5.3.1.9
   D-glucose-6-phosphate <-> D-fructose-6-phosphate  (cytosol)
   Genes: SGB_006__k141_396_6

2. beta-D-Glucose 6-phosphate ketol-isomerase, EC 5.3.1.9
   beta-D-Glucose 6-phosphate <-> D-fructose-6-phosphate  (cytosol)
   Genes: SGB_006__k141_396_6

3. ATP:D-mannose 6-phosphotransferase, EC 2.7.1.7
   ATP + D-Mannose -> H+ + ADP + D-mannose-6-phosphate  (cytosol)

4. alpha-D-Glucose 6-phosphate ketol-isomerase, EC 5.3.1.9
   D-glucose-6-phosphate <-> beta-D-Glucose 6-phosphate  (cytosol)
   Genes: SGB_006__k141_396_6

5. alpha-D-Glucose 6-phosphate ketol-isomerase, EC 5.3.1.9
   6-O-phosphonato-alpha-D-glucopyranose <-> 6-O-phosphonato-beta-D-fructofuranose  (cytosol)
   Genes: SGB_006__k141_396_6

Subsystem: 1,5-anhydrofructose degradation